Organism: Saccharomyces cerevisiae S288C
Source: YMDB

## Proteins
Probable 1-acyl-sn-glycerol-3-phosphate acyltransferase (SLC1, YDL052C, P33333); Glycerol-3-phosphate O-acyltransferase 1 (GPT1, YBL011W, P32784); Glycerol-3-phosphate O-acyltransferase 2 (GPT2, YKR067W, P36148); Lysophospholipid acyltransferase (ALE1, YOR175C, Q08548); CDP-diacylglycerol--glycerol-3-phosphate 3-phosphatidyltransferase (PGS1, YCL004W, P25578); Phosphatidate cytidylyltransferase (CDS1, YBR029C, P38221); Cardiolipin synthase (CRD1, YDL142C, Q07560); Lipase 5 (TGL5, YOR081C, Q12043); Lipase 4 (TGL4, YKR089C, P36165); Phosphatidylglycerophosphatase GEP4, mitochondrial (GEP4, YHR100C, P38812); Taz1p (N1NWI7); Cld1p (N1P9W4); Mitochondrial distribution and morphology protein 35 (MDM35, YKL053C-A, O60200); Mitochondrial distribution and morphology protein 10 (MDM10, YAL010C, P18409); Maintenance of mitochondrial morphology protein 1 (MMM1, YLL006W, P41800); Mitochondrial distribution and morphology protein 34 (MDM34, YGL219C, P53083); Phosphatidate cytidylyltransferase, mitochondrial (TAM41, YGR046W, P53230); Protein UPS1, mitochondrial (UPS1, YLR193C, Q05776); Lysophosphatidic acid:oleoyl-CoA acyltransferase 1 (LOA1, YPR139C, Q06508); Mitochondrial distribution and morphology protein 12 (MDM12, YOL009C, Q92328)

## Metabolites
Coenzyme A; Glycerol 3-phosphate; Pyrophosphate; LPA(16:0/0:0); Cytidine triphosphate; Palmityl-CoA; Dihydroxyacetone phosphate; Cytidine monophosphate; NADPH; NADP; hexadec-2-enoyl-CoA; palmitoyl-CoA; hydron; water; phosphate; PA(16:0/16:1(9Z)); CL(15:1(9Z)/15:1(9Z)/16:1(9Z)/24:1(11Z)); 1-MLCL(0:0/16:0/16:0/16:0); 2-MLCL(16:0/16:0/16:0/0:0); CDP-DG(15:1(9Z)/15:1(9Z)); CDP-DG(16:1(9Z)/24:1(11Z)); PA(15:1(9Z)/15:1(9Z)); PGP(15:1(9Z)/15:1(9Z)); PG(15:1(9Z)/15:1(9Z)); Glycerone phosphate

## Reactions of these enzymes among the pathway's metabolites
1. PA(15:1(9Z)/15:1(9Z)) + Hydrogen Ion + Cytidine triphosphate => Pyrophosphate + CDP-DG(15:1(9Z)/15:1(9Z)); enzyme: Phosphatidate cytidylyltransferase (CDS1), Phosphatidate cytidylyltransferase, mitochondrial (TAM41)
2. CDP-DG(15:1(9Z)/15:1(9Z)) + Glycerol 3-phosphate => PGP(15:1(9Z)/15:1(9Z)) + Hydrogen Ion + Cytidine monophosphate; enzyme: CDP-diacylglycerol--glycerol-3-phosphate 3-phosphatidyltransferase (PGS1)
3. PGP(15:1(9Z)/15:1(9Z)) + Water => Phosphate + PG(15:1(9Z)/15:1(9Z)); enzyme: Phosphatidylglycerophosphatase GEP4, mitochondrial (GEP4)
4. PG(15:1(9Z)/15:1(9Z)) + CDP-DG(16:1(9Z)/24:1(11Z)) => Cytidine monophosphate + Hydrogen Ion + CL(15:1(9Z)/15:1(9Z)/16:1(9Z)/24:1(11Z)); enzyme: Cardiolipin synthase (CRD1)
5. CL(15:1(9Z)/15:1(9Z)/16:1(9Z)/24:1(11Z)) => 1-MLCL(0:0/16:0/16:0/16:0); enzyme: Cld1p (N1P9W4)
6. 2-MLCL(16:0/16:0/16:0/0:0) => CL(15:1(9Z)/15:1(9Z)/16:1(9Z)/24:1(11Z)); enzyme: Taz1p (N1NWI7)

Pathway: Cardiolipin Biosynthesis CL(15:1(9Z)/15:1(9Z)/16:1(9Z)/24:1(11Z)) (PW012271)